One subsystem of KBase model GCF_000195715.1, a genome-scale metabolic model of Bordetella pertussis Tohama I: 12 reactions and 11 genes.
The model file names no subsystems; reactions are grouped by the subsystem or pathway that their identifiers have in BiGG, VMH, KEGG or MetaCyc, so a group may be only a fragment of its pathway.

1. (R)-Glycerate:NAD+ oxidoreductase, EC 1.1.1.60
   NAD + Glycerate <=> NADH + H+ + Tartronate semialdehyde  (cytosol)
   Genes: BP3053

2. (R)-Glycerate:NADP+ oxidoreductase, EC 1.1.1.60
   NADP + Glycerate <=> NADPH + H+ + Tartronate semialdehyde  (cytosol)
   Genes: BP3053

3. isocitrate glyoxylate-lyase (succinate-forming), EC 4.1.3.1
   Isocitrate <=> Succinate + Glyoxalate  (cytosol)
   Genes: BP2085

4. aldehyde dehydrogenase (glyoxylate, NAD)
   H2O + NAD + Glyoxalate <=> NADH + 2 H+ + Oxalate  (cytosol)
   Genes: BP2157 and BP2303

5. (R)-3-Hydroxybutanoyl-CoA:NADP+ oxidoreductase, EC 1.1.1.36
   NADP + (R)-3-Hydroxybutanoyl-CoA <=> NADPH + H+ + Acetoacetyl-CoA  (cytosol)
   Genes: BP1150

6. hydrogen-peroxide:hydrogen-peroxide oxidoreductase, EC 1.11.1.21, 1.11.1.6
   2 H2O2 => 2 H2O + O2  (cytosol)
   Genes: BP3852

7. tartrate dehydrogenase, EC 1.1.1.93
   NAD + Tartrate <=> NADH + H+ + Oxaloglycolate  (cytosol)
   Genes: BP2291

8. meso-Tartaric acid:NAD+ oxidoreductase, EC 1.1.1.93
   NAD + meso-Tartrate <=> NADH + H+ + Oxaloglycolate  (cytosol)
   Genes: BP2291

9. 10-Formyltetrahydrofolate amidohydrolase, EC 3.5.1.10
   H2O + 10-Formyltetrahydrofolate => Formate + H+ + Tetrahydrofolate  (cytosol)
   Genes: BP3254 and BP2514

10. 2-Phosphoglycolate phosphohydrolase, EC 3.1.3.18
   H2O + 2-Phosphoglycolate => Phosphate + Glycolate  (cytosol)
   Genes: BP3265

11. Glycolate:oxygen 2-oxidoreductase, EC 1.1.3.15
   O2 + Glycolate => H2O2 + Glyoxalate  (cytosol)
   Genes: BP2905

12. glycolaldehyde:NAD+ oxidoreductase, EC 1.2.1.21
   H2O + NAD + Glycolaldehyde => NADH + 2 H+ + Glycolate  (cytosol)

Genes: BP3053, BP2085, BP1150, BP2157, BP2303, BP3852, BP2291, BP2905, BP3254, BP2514, BP3265

Subsystem: Glyoxylate and dicarboxylate metabolism